Pathway: Microbial metabolism in diverse environments - Halobacillus mangrovi (part 2 of 2)
KEGG pathway hmn01120
Organism: Halobacillus mangrovi (Prokaryotes > Bacteria > Bacilli > Halobacillus)
Genes are placed on KEGG's reference pathway by orthology. The organism may not use every step.

[Further reactions]
  3-Oxopropanoate <=> Acetyl-CoA. 3-Oxopropanoate + CoA + NADP+ <=> Acetyl-CoA + CO2 + NADPH + H+ (R00706, EC 1.2.1.18). Catalysed by malonate-semialdehyde dehydrogenase (acetylating) / methylmalonate-semialdehyde dehydrogenase: HM131_18535.
  Oxaloacetate <=> Phosphoenolpyruvate. ATP + Oxaloacetate <=> ADP + Phosphoenolpyruvate + CO2 (R00341, EC 4.1.1.49). Catalysed by phosphoenolpyruvate carboxykinase (ATP): HM131_07695.
  Ectoine <=> N(alpha)-Acetyl-L-2,4-diaminobutyrate. Ectoine + H2O <=> N(alpha)-Acetyl-L-2,4-diaminobutyrate (R09800, EC 3.5.4.44). Catalysed by ectoine hydrolase: HM131_02830.
  Acetaldehyde <=> Acetate. Acetaldehyde + NAD+ + H2O <=> Acetate + NADH + H+ (R00710, EC 1.2.1.3). Catalysed by aldehyde dehydrogenase (NAD+): HM131_09930, HM131_12570.
  Acetaldehyde <=> Acetate. Acetaldehyde + NADP+ + H2O <=> Acetate + NADPH + H+ (R00711, EC 1.2.1.-). Catalysed by aldehyde dehydrogenase: HM131_03165.
  Glycolaldehyde <=> Glycolate. Glycolaldehyde + NAD+ + H2O <=> Glycolate + NADH + H+ (R01333, EC 1.2.1.21). Catalysed by lactaldehyde dehydrogenase / glycolaldehyde dehydrogenase: HM131_01030.
  Glycolate <=> Glyoxylate. Glycolate + Oxygen <=> Glyoxylate + Hydrogen peroxide (R00475, EC 1.1.3.15). Catalysed by glycolate dehydrogenase FAD-linked subunit: HM131_04555, HM131_06275, HM131_17600; glycolate dehydrogenase FAD-binding subunit: HM131_17610; glycolate dehydrogenase iron-sulfur subunit: HM131_04560, HM131_06270, HM131_17605.
  Glycolate <=> Glyoxylate. Glycolate + Acceptor <=> Glyoxylate + Reduced acceptor (R00476, EC 1.1.99.14). Catalysed by glycolate dehydrogenase FAD-linked subunit: HM131_04555, HM131_06275, HM131_17600; glycolate dehydrogenase FAD-binding subunit: HM131_17610; glycolate dehydrogenase iron-sulfur subunit: HM131_04560, HM131_06270, HM131_17605.
  Glycolate <=> Glyoxylate. Glycolate + NAD+ <=> Glyoxylate + NADH + H+ (R00717, EC 1.1.1.26). Catalysed by glyoxylate reductase: HM131_07480.
  (S)-Malate <=> Glyoxylate. (S)-Malate + CoA <=> Acetyl-CoA + H2O + Glyoxylate (R00472, EC 2.3.3.9). Catalysed by malate synthase: HM131_17285, HM131_17620.
  Pyruvate <=> Phosphoenolpyruvate. ATP + Pyruvate <=> ADP + Phosphoenolpyruvate (R00200, EC 2.7.1.40). Catalysed by pyruvate kinase: HM131_08180.
  Pyruvate <=> Acetyl-CoA. Pyruvate + CoA + NAD+ <=> Acetyl-CoA + CO2 + NADH + H+ (R00209, EC 1.2.1.104). Catalysed by pyruvate dehydrogenase E1 component subunit alpha: HM131_12615; pyruvate dehydrogenase E1 component subunit beta: HM131_12610; dihydrolipoyl dehydrogenase: HM131_09835, HM131_12600; pyruvate dehydrogenase E2 component (dihydrolipoyllysine-residue acetyltransferase): HM131_12605.
  Pyruvate <=> Acetyl-CoA. Acetyl-CoA + Formate <=> CoA + Pyruvate (R00212, EC 2.3.1.54). Catalysed by formate C-acetyltransferase: HM131_18825.
  Succinate semialdehyde <=> Succinate. Succinate semialdehyde + NAD+ + H2O <=> Succinate + NADH + H+ (R00713, EC 1.2.1.16). Catalysed by succinate-semialdehyde dehydrogenase / glutarate-semialdehyde dehydrogenase: gabD.
  Succinate semialdehyde <=> Succinate. Succinate semialdehyde + NADP+ + H2O <=> Succinate + NADPH + H+ (R00714, EC 1.2.1.16, 1.2.1.79). Catalysed by succinate-semialdehyde dehydrogenase / glutarate-semialdehyde dehydrogenase: gabD.
  (S)-3-Hydroxybutanoyl-CoA <=> Acetoacetyl-CoA. (S)-3-Hydroxybutanoyl-CoA + NADP+ <=> Acetoacetyl-CoA + NADPH + H+ (R01976, EC 1.1.1.157). Catalysed by 3-hydroxybutyryl-CoA dehydrogenase: HM131_03970, HM131_08555, HM131_16950.
  Adipyl-CoA <=> 5-Carboxy-2-pentenoyl-CoA. Adipyl-CoA + FAD <=> 5-Carboxy-2-pentenoyl-CoA + FADH2 (R06943, EC 1.3.99.-). Catalysed by acyl-CoA dehydrogenase: HM131_06370, HM131_08565.
  L-Glutamate <=> L-Glutamine. 2 L-Glutamate + NADP+ <=> L-Glutamine + 2-Oxoglutarate + NADPH + H+ (R00114, EC 1.4.1.13). Catalysed by glutamate synthase (NADPH) large chain: HM131_02500; glutamate synthase (NADPH) small chain: HM131_02505.
  L-Glutamate <=> 2-Oxoglutarate. L-Glutamate + NAD+ + H2O <=> 2-Oxoglutarate + Ammonia + NADH + H+ (R00243, EC 1.4.1.2, 1.4.1.3). Catalysed by glutamate dehydrogenase: HM131_10420; glutamate dehydrogenase (NAD(P)+): HM131_17135.
  2-Oxoglutarate <=> Succinyl-CoA. 2-Oxoglutarate + CoA + NAD+ <=> Succinyl-CoA + CO2 + NADH + H+ (R08549, EC 1.2.1.105). Catalysed by 2-oxoglutarate dehydrogenase E1 component: HM131_15720; dihydrolipoyl dehydrogenase: HM131_09835, HM131_12600; 2-oxoglutarate dehydrogenase E2 component (dihydrolipoamide succinyltransferase): HM131_15715.
  4-Aminobutanoate <=> Succinate semialdehyde. 4-Aminobutanoate + 2-Oxoglutarate <=> Succinate semialdehyde + L-Glutamate (R01648, EC 2.6.1.19). Catalysed by 4-aminobutyrate aminotransferase: HM131_20095; 4-aminobutyrate aminotransferase / (S)-3-amino-2-methylpropionate transaminase / 5-aminovalerate transaminase: HM131_05220.
  L-Glutamyl-tRNA(Glu) <=> (S)-4-Amino-5-oxopentanoate. L-Glutamyl-tRNA(Glu) + NADPH + H+ <=> (S)-4-Amino-5-oxopentanoate + tRNA(Glu) + NADP+ (R04109, EC 1.2.1.70). Catalysed by glutamyl-tRNA reductase: HM131_08680.
  (S)-4-Amino-5-oxopentanoate <=> 5-Aminolevulinate. 5-Aminolevulinate <=> (S)-4-Amino-5-oxopentanoate (R02272, EC 5.4.3.8). Catalysed by glutamate-1-semialdehyde 2,1-aminomutase: HM131_00750, HM131_08705, HM131_16050.
  5-Aminolevulinate <=> Porphobilinogen. 2 5-Aminolevulinate <=> Porphobilinogen + 2 H2O (R00036, EC 4.2.1.24). Catalysed by porphobilinogen synthase: HM131_08700.
  Porphobilinogen <=> Hydroxymethylbilane. 4 Porphobilinogen + H2O <=> Hydroxymethylbilane + 4 Ammonia (R00084, EC 2.5.1.61). Catalysed by hydroxymethylbilane synthase: HM131_08690.
  Hydroxymethylbilane <=> Uroporphyrinogen III. Hydroxymethylbilane <=> Uroporphyrinogen III + H2O (R03165, EC 4.2.1.75). Catalysed by uroporphyrinogen-III synthase: HM131_08695, HM131_11305.
  Uroporphyrinogen III <=> Precorrin 2. 2 S-Adenosyl-L-methionine + Uroporphyrinogen III <=> 2 S-Adenosyl-L-homocysteine + Precorrin 2 (R03194, EC 2.1.1.107). Catalysed by uroporphyrin-III C-methyltransferase: HM131_07035, HM131_11320.
  Isocitrate <=> Glyoxylate. Isocitrate <=> Succinate + Glyoxylate (R00479, EC 4.1.3.1). Catalysed by isocitrate/methylisocitrate lyase: HM131_07185.
  3-Phospho-D-glycerate <=> 3-Phosphonooxypyruvate. 3-Phospho-D-glycerate + NAD+ <=> 3-Phosphonooxypyruvate + NADH + H+ (R01513, EC 1.1.1.95). Catalysed by D-3-phosphoglycerate dehydrogenase / 2-oxoglutarate reductase: HM131_01340.
  D-Glyceraldehyde 3-phosphate <=> 3-Phospho-D-glycerate. D-Glyceraldehyde 3-phosphate + NADP+ + H2O <=> 3-Phospho-D-glycerate + NADPH + H+ (R01058, EC 1.2.1.9). Catalysed by glyceraldehyde-3-phosphate dehydrogenase (NADP+): HM131_18990.
  Glycerone phosphate <=> Methylglyoxal. Glycerone phosphate <=> Methylglyoxal + Orthophosphate (R01016, EC 4.2.3.3). Catalysed by methylglyoxal synthase: HM131_10645.
  D-Ribose 5-phosphate <=> 5-Phospho-alpha-D-ribose 1-diphosphate. ATP + D-Ribose 5-phosphate <=> AMP + 5-Phospho-alpha-D-ribose 1-diphosphate (R01049, EC 2.7.6.1). Catalysed by ribose-phosphate pyrophosphokinase: HM131_00815, HM131_18685.
  Glutaryl-CoA <=> Glutaconyl-1-CoA. Glutaryl-CoA + Acceptor <=> Glutaconyl-1-CoA + Reduced acceptor (R05579, EC 1.3.99.32). Catalysed by glutaryl-CoA dehydrogenase (non-decarboxylating): HM131_06360, HM131_13220.
  D-Lysine <=> 6-Amino-2-oxohexanoate. D-Lysine + 2-Oxo acid <=> 6-Amino-2-oxohexanoate + D-Amino acid (R02851, EC 2.6.1.21). Catalysed by D-alanine transaminase: HM131_15475.
  L-Serine <=> O-Acetyl-L-serine. L-Serine + Acetyl-CoA <=> O-Acetyl-L-serine + CoA (R00586, EC 2.3.1.30). Catalysed by serine O-acetyltransferase: HM131_00540.
  Hydrogen sulfide + O-Acetyl-L-serine <=> Acetate + L-Cysteine. O-Acetyl-L-serine + Hydrogen sulfide <=> L-Cysteine + Acetate (R00897, EC 2.5.1.47). Catalysed by cysteine synthase: HM131_00690, HM131_03300.
  L-Serine <=> 5,10-Methylenetetrahydromethanopterin. L-Serine + 5,6,7,8-Tetrahydromethanopterin <=> 5,10-Methylenetetrahydromethanopterin + Glycine + H2O (R09099, EC 2.1.2.1). Catalysed by glycine hydroxymethyltransferase: HM131_04125.
  2-Phospho-D-glycerate <=> 3-Phospho-D-glycerate (R01518, EC 5.4.2.11, 5.4.2.12). Catalysed by 2,3-bisphosphoglycerate-dependent phosphoglycerate mutase: HM131_10945; 2,3-bisphosphoglycerate-independent phosphoglycerate mutase: HM131_06925; 2,3-bisphosphoglycerate-dependent phosphoglycerate mutase: HM131_07155.
  alpha-D-Glucose 6-phosphate <=> beta-D-Fructose 6-phosphate (R02740, EC 5.3.1.9). Catalysed by glucose-6-phosphate isomerase: HM131_07600.
  Formate <=> CO2. Formate + NAD+ <=> H+ + CO2 + NADH (R00519, EC 1.17.1.9). Catalysed by formate dehydrogenase major subunit: HM131_13015.
  2,3-Dihydroxytoluene <=> 2-Hydroxy-6-keto-2,4-heptadienoate. 2,3-Dihydroxytoluene + Oxygen <=> 2-Hydroxy-6-keto-2,4-heptadienoate (R04089, EC 1.13.11.2). Catalysed by catechol 2,3-dioxygenase: HM131_12985.
  Formaldehyde <=> Formate. Formaldehyde + NAD+ + H2O <=> Formate + NADH + H+ (R00604, EC 1.2.1.46). Catalysed by glutathione-independent formaldehyde dehydrogenase: HM131_12735.
  S-(Hydroxymethyl)glutathione <=> S-Formylglutathione. S-(Hydroxymethyl)glutathione + NAD+ <=> S-Formylglutathione + NADH + H+ (R06983, EC 1.1.1.284). Catalysed by S-(hydroxymethyl)glutathione dehydrogenase / alcohol dehydrogenase: HM131_17430.
  D-Gluconic acid <=> 6-Phospho-D-gluconate. ATP + D-Gluconic acid <=> ADP + 6-Phospho-D-gluconate (R01737, EC 2.7.1.12). Catalysed by gluconokinase: HM131_04625.
  L-Aspartate 4-semialdehyde <=> (2S,4S)-4-Hydroxy-2,3,4,5-tetrahydrodipicolinate. L-Aspartate 4-semialdehyde + Pyruvate <=> (2S,4S)-4-Hydroxy-2,3,4,5-tetrahydrodipicolinate + H2O (R10147, EC 4.3.3.7). Catalysed by 4-hydroxy-tetrahydrodipicolinate synthase: HM131_02270, HM131_11640, HM131_18355.
  L-2,4-Diaminobutanoate <=> 1,3-Diaminopropane. L-2,4-Diaminobutanoate <=> 1,3-Diaminopropane + CO2 (R07650, EC 4.1.1.86). Catalysed by L-2,4-diaminobutyrate decarboxylase: HM131_07070.
  Ectoine <=> 5-Hydroxyectoine. Ectoine + 2-Oxoglutarate + Oxygen <=> 5-Hydroxyectoine + Succinate + CO2 (R08050, EC 1.14.11.55). Catalysed by ectoine hydroxylase: HM131_04820.
  5-Hydroxyectoine <=> (2S,3S)-2-Acetamido-3-hydroxy-4-aminobutyrate. 5-Hydroxyectoine + H2O <=> (2S,3S)-2-Acetamido-3-hydroxy-4-aminobutyrate (R13638, EC 3.5.4.44). Catalysed by ectoine hydrolase: HM131_02830.
  3-Hydroxypimeloyl-CoA <=> 3-Oxopimeloyl-CoA. 3-Hydroxypimeloyl-CoA + NAD+ <=> 3-Oxopimeloyl-CoA + NADH + H+ (R05305, EC 1.1.1.35). Catalysed by 3-hydroxyacyl-CoA dehydrogenase: HM131_07310.
  3-Oxopimeloyl-CoA <=> Glutaryl-CoA. 3-Oxopimeloyl-CoA + CoA <=> Glutaryl-CoA + Acetyl-CoA (R05586, EC 2.3.1.16). Catalysed by acetyl-CoA acyltransferase: HM131_02750, HM131_07315.
  Urea <=> HCO3- + Ammonia. Urea + 2 H2O <=> HCO3- + 2 Ammonia (R13420, EC 3.5.1.5). Catalysed by urease subunit alpha: HM131_18475; urease subunit beta: HM131_18480; urease subunit gamma: HM131_18485.
  Ammonia <=> L-Glutamine. ATP + L-Glutamate + Ammonia <=> ADP + Orthophosphate + L-Glutamine (R00253, EC 6.3.1.2). Catalysed by glutamine synthetase: HM131_11460, HM131_12940.
  Acrylic acid <=> Acrylamide. Acrylic acid + Ammonia <=> Acrylamide + H2O (R05551, EC 3.5.1.4). Catalysed by amidase: HM131_03065, HM131_18735.
  3'-Phosphoadenylyl sulfate <=> Adenylyl sulfate. 3'-Phosphoadenylyl sulfate + H2O <=> Adenylyl sulfate + Orthophosphate (R00508, EC 3.1.3.7). Catalysed by bifunctional oligoribonuclease and PAP phosphatase NrnA: HM131_08135.
  O-Succinyl-L-homoserine + Hydrogen sulfide <=> L-Homocysteine + Succinate (R01288, EC 2.5.1.48). Catalysed by cystathionine gamma-synthase: HM131_02840, HM131_20180.
  D-Glucose 1-phosphate <=> UDP-glucose. UTP + D-Glucose 1-phosphate <=> Diphosphate + UDP-glucose (R00289, EC 2.7.7.9). Catalysed by UTP--glucose-1-phosphate uridylyltransferase: HM131_05100, HM131_06640.
  UDP-glucose <=> UDP-glucuronate. UDP-glucose + H2O + 2 NAD+ <=> UDP-glucuronate + 2 NADH + 2 H+ (R00286, EC 1.1.1.22). Catalysed by UDPglucose 6-dehydrogenase: HM131_05160, HM131_14315.
  Ethanol <=> Acetaldehyde. Ethanol + NAD+ <=> Acetaldehyde + NADH + H+ (R00754, EC 1.1.1.1). Catalysed by S-(hydroxymethyl)glutathione dehydrogenase / alcohol dehydrogenase: HM131_17430; acetaldehyde dehydrogenase / alcohol dehydrogenase: HM131_18835.
  D-Fructose 1-phosphate <=> Glycerone phosphate. D-Fructose 1-phosphate <=> Glycerone phosphate + D-Glyceraldehyde (R02568, EC 4.1.2.13). Catalysed by fructose-bisphosphate aldolase, class I: HM131_17735; fructose-bisphosphate aldolase, class II: HM131_04020; fructose-bisphosphate aldolase, class I: HM131_17975.
  alpha-D-Glucose <=> beta-D-Glucose (R01602, EC 5.1.3.3). Catalysed by aldose 1-epimerase: HM131_12170.
  beta-D-Glucose <=> beta-D-Glucose 6-phosphate. ATP + beta-D-Glucose <=> ADP + beta-D-Glucose 6-phosphate (R01600, EC 2.7.1.2). Catalysed by glucokinase: HM131_04470, HM131_05570, HM131_09520.
  alpha-D-Glucose <=> alpha-D-Glucose 6-phosphate. ATP + alpha-D-Glucose <=> ADP + alpha-D-Glucose 6-phosphate (R01786, EC 2.7.1.2). Catalysed by glucokinase: HM131_04470, HM131_05570, HM131_09520.
  D-Glucose 1-phosphate <=> alpha-D-Glucose 6-phosphate (R00959, EC 5.4.2.2). Catalysed by phosphoglucomutase: HM131_04710.
  Butanal <=> Butanoyl-CoA. Butanal + CoA + NAD+ <=> Butanoyl-CoA + NADH + H+ (R01172, EC 1.2.1.10). Catalysed by acetaldehyde dehydrogenase (acetylating): HM131_05470; acetaldehyde dehydrogenase / alcohol dehydrogenase: HM131_18835.
  Butanoyl-CoA <=> Crotonoyl-CoA. Butanoyl-CoA + FAD <=> FADH2 + Crotonoyl-CoA (R01175, EC 1.3.8.1). Catalysed by butyryl-CoA dehydrogenase: HM131_03980.
  Benzoyl phosphate <=> Benzoate. Benzoyl phosphate + H2O <=> Benzoate + Orthophosphate (R01421, EC 3.6.1.7). Catalysed by acylphosphatase: HM131_10960.
  L-Homoserine <=> O-Phospho-L-homoserine. ATP + L-Homoserine <=> ADP + O-Phospho-L-homoserine (R01771, EC 2.7.1.39). Catalysed by homoserine kinase: HM131_04675.
  O-Phospho-L-homoserine <=> L-Threonine. O-Phospho-L-homoserine + H2O <=> L-Threonine + Orthophosphate (R01466, EC 4.2.3.1). Catalysed by threonine synthase: HM131_04680.
  L-Threonine <=> Glycine. L-Threonine <=> Glycine + Acetaldehyde (R00751, EC 4.1.2.48). Catalysed by threonine aldolase: HM131_01460.
  L-Homoserine <=> L-Aspartate 4-semialdehyde. L-Homoserine + NAD+ <=> L-Aspartate 4-semialdehyde + NADH + H+ (R01773, EC 1.1.1.3). Catalysed by homoserine dehydrogenase: HM131_02850, HM131_04685.
  L-Homoserine <=> L-Aspartate 4-semialdehyde. L-Homoserine + NADP+ <=> L-Aspartate 4-semialdehyde + NADPH + H+ (R01775, EC 1.1.1.3). Catalysed by homoserine dehydrogenase: HM131_02850, HM131_04685.
  L-Homoserine <=> O-Succinyl-L-homoserine. Succinyl-CoA + L-Homoserine <=> CoA + O-Succinyl-L-homoserine (R01777, EC 2.3.1.46). Catalysed by homoserine O-acetyltransferase/O-succinyltransferase: HM131_03420.
  (S)-Lactaldehyde <=> (S)-Lactate. (S)-Lactaldehyde + NAD+ + H2O <=> (S)-Lactate + NADH + H+ (R01446, EC 1.2.1.22). Catalysed by lactaldehyde dehydrogenase / glycolaldehyde dehydrogenase: HM131_01030.
  (S)-Lactate <=> Pyruvate. (S)-Lactate + NAD+ <=> Pyruvate + NADH + H+ (R00703, EC 1.1.1.27). Catalysed by L-lactate dehydrogenase: HM131_02095, HM131_09495.
  4-Hydroxyphenylacetate <=> 3,4-Dihydroxyphenylacetate. 4-Hydroxyphenylacetate + Oxygen + NADH + H+ <=> 3,4-Dihydroxyphenylacetate + NAD+ + H2O (R02698, EC 1.14.14.9). Catalysed by 4-hydroxyphenylacetate 3-monooxygenase: HM131_07195, HM131_18375.
  N-Succinyl-LL-2,6-diaminoheptanedioate <=> LL-2,6-Diaminoheptanedioate. N-Succinyl-LL-2,6-diaminoheptanedioate + H2O <=> Succinate + LL-2,6-Diaminoheptanedioate (R02734, EC 3.5.1.18). Catalysed by succinyl-diaminopimelate desuccinylase: HM131_07815.
  LL-2,6-Diaminoheptanedioate <=> meso-2,6-Diaminoheptanedioate (R02735, EC 5.1.1.7). Catalysed by diaminopimelate epimerase: HM131_13820.
  meso-2,6-Diaminoheptanedioate <=> L-Lysine. meso-2,6-Diaminoheptanedioate <=> L-Lysine + CO2 (R00451, EC 4.1.1.20). Catalysed by diaminopimelate decarboxylase: HM131_10255.
  D-Fructose <=> D-Fructose 1-phosphate. Protein N(pi)-phospho-L-histidine + D-Fructose <=> Protein histidine + D-Fructose 1-phosphate (R03232, EC 2.7.1.202). Catalysed by fructose PTS system EIIBC or EIIC component: HM131_04615, HM131_06960.
  3-Hydroxy-3-(4-methylpent-3-en-1-yl)glutaryl-CoA <=> 7-Methyl-3-oxo-6-octenoyl-CoA. 3-Hydroxy-3-(4-methylpent-3-en-1-yl)glutaryl-CoA <=> 7-Methyl-3-oxo-6-octenoyl-CoA + Acetate (R08090, EC 4.1.3.4). Catalysed by hydroxymethylglutaryl-CoA lyase: HM131_01630, HM131_11160.
  7-Methyl-3-oxo-6-octenoyl-CoA <=> 5-Methylhex-4-enoyl-CoA + Acetyl-CoA. 7-Methyl-3-oxo-6-octenoyl-CoA + CoA <=> 5-Methylhex-4-enoyl-CoA + Acetyl-CoA (R08091, EC 2.3.1.16). Catalysed by acetyl-CoA acyltransferase: HM131_02750, HM131_07315.
  5-Methyl-3-oxo-4-hexenoyl-CoA <=> 3-Methylcrotonyl-CoA. 5-Methyl-3-oxo-4-hexenoyl-CoA + CoA <=> 3-Methylcrotonyl-CoA + Acetyl-CoA (R08095, EC 2.3.1.16). Catalysed by acetyl-CoA acyltransferase: HM131_02750, HM131_07315.
  2,3,4,5-Tetrahydrodipicolinate <=> (2S,4S)-4-Hydroxy-2,3,4,5-tetrahydrodipicolinate. 2,3,4,5-Tetrahydrodipicolinate + NAD+ + H2O <=> (2S,4S)-4-Hydroxy-2,3,4,5-tetrahydrodipicolinate + NADH + H+ (R04198, EC 1.17.1.8). Catalysed by 4-hydroxy-tetrahydrodipicolinate reductase: HM131_10640.
  2,3,4,5-Tetrahydrodipicolinate <=> (2S,4S)-4-Hydroxy-2,3,4,5-tetrahydrodipicolinate. 2,3,4,5-Tetrahydrodipicolinate + NADP+ + H2O <=> (2S,4S)-4-Hydroxy-2,3,4,5-tetrahydrodipicolinate + NADPH + H+ (R04199, EC 1.17.1.8). Catalysed by 4-hydroxy-tetrahydrodipicolinate reductase: HM131_10640.
  N-Succinyl-LL-2,6-diaminoheptanedioate <=> N-Succinyl-2-L-amino-6-oxoheptanedioate. N-Succinyl-LL-2,6-diaminoheptanedioate + 2-Oxoglutarate <=> N-Succinyl-2-L-amino-6-oxoheptanedioate + L-Glutamate (R04475, EC 2.6.1.17). Catalysed by acetylornithine/N-succinyldiaminopimelate aminotransferase: HM131_03010.
  3-Sulfocatechol <=> 2-Hydroxymuconate. 3-Sulfocatechol + Oxygen + H2O <=> 2-Hydroxymuconate + Sulfite (R07795, EC 1.13.11.2). Catalysed by catechol 2,3-dioxygenase: HM131_12985.
  Parathion <=> Paraoxon. Parathion + [Reduced NADPH---hemoprotein reductase] + Oxygen <=> Paraoxon + [Oxidized NADPH---hemoprotein reductase] + Sulfur + H2O (R05259, EC 1.14.14.1). Catalysed by cytochrome P450 / NADPH-cytochrome P450 reductase: HM131_13145.
  Chloroacetaldehyde <=> Chloroacetic acid. Chloroacetaldehyde + NAD+ + H2O <=> Chloroacetic acid + NADH + H+ (R05286, EC 1.2.1.3). Catalysed by aldehyde dehydrogenase (NAD+): HM131_09930, HM131_12570.
  Chloroacetic acid <=> Glycolate. Chloroacetic acid + H2O <=> Glycolate + Hydrochloric acid (R05287, EC 3.8.1.2). Catalysed by 2-haloacid dehalogenase: HM131_06690.
  trans-3-Chloro-2-propene-1-ol <=> trans-3-Chloroallyl aldehyde. trans-3-Chloro-2-propene-1-ol + NAD+ <=> trans-3-Chloroallyl aldehyde + NADH + H+ (R05233, EC 1.1.1.1). Catalysed by S-(hydroxymethyl)glutathione dehydrogenase / alcohol dehydrogenase: HM131_17430; acetaldehyde dehydrogenase / alcohol dehydrogenase: HM131_18835.
  trans-3-Chloroallyl aldehyde <=> trans-3-Chloroacrylic acid. trans-3-Chloroallyl aldehyde + H2O <=> trans-3-Chloroacrylic acid + 2 H+ (R05237, EC 1.2.1.3). Catalysed by aldehyde dehydrogenase (NAD+): HM131_09930, HM131_12570.
  cis-3-Chloro-2-propene-1-ol <=> cis-3-Chloroallyl aldehyde. cis-3-Chloro-2-propene-1-ol + NAD+ <=> cis-3-Chloroallyl aldehyde + NADH + H+ (R05234, EC 1.1.1.1). Catalysed by S-(hydroxymethyl)glutathione dehydrogenase / alcohol dehydrogenase: HM131_17430; acetaldehyde dehydrogenase / alcohol dehydrogenase: HM131_18835.
  cis-3-Chloroallyl aldehyde <=> cis-3-Chloroacrylic acid. cis-3-Chloroallyl aldehyde + H2O <=> cis-3-Chloroacrylic acid + 2 H+ (R05238, EC 1.2.1.3). Catalysed by aldehyde dehydrogenase (NAD+): HM131_09930, HM131_12570.
  3-Vinylcatechol <=> 2-Hydroxy-6-oxoocta-2,4,7-trienoate. 3-Vinylcatechol + Oxygen <=> 2-Hydroxy-6-oxoocta-2,4,7-trienoate (R05404, EC 1.13.11.2). Catalysed by catechol 2,3-dioxygenase: HM131_12985.
  Benzoylacetyl-CoA <=> Benzoyl-CoA. Benzoylacetyl-CoA + CoA <=> Benzoyl-CoA + Acetyl-CoA (R05506, EC 2.3.1.16). Catalysed by acetyl-CoA acyltransferase: HM131_02750, HM131_07315.
  4-Chlorocatechol <=> 5-Chloro-2-hydroxymuconic semialdehyde. 4-Chlorocatechol + Oxygen <=> 5-Chloro-2-hydroxymuconic semialdehyde (R05406, EC 1.13.11.2). Catalysed by catechol 2,3-dioxygenase: HM131_12985.
  Urea-1-carboxylate <=> CO2. Urea-1-carboxylate + H2O <=> 2 CO2 + 2 Ammonia (R00005, EC 3.5.1.54). Catalysed by allophanate hydrolase: HM131_01995.
  1-Hydroxymethylnaphthalene <=> 1-Naphthaldehyde. 1-Hydroxymethylnaphthalene + NAD+ <=> 1-Naphthaldehyde + NADH + H+ (R06917, EC 1.1.1.1). Catalysed by S-(hydroxymethyl)glutathione dehydrogenase / alcohol dehydrogenase: HM131_17430; acetaldehyde dehydrogenase / alcohol dehydrogenase: HM131_18835.
  (2-Naphthyl)methanol <=> 2-Naphthaldehyde. (2-Naphthyl)methanol + NAD+ <=> 2-Naphthaldehyde + NADH + H+ (R06927, EC 1.1.1.1). Catalysed by S-(hydroxymethyl)glutathione dehydrogenase / alcohol dehydrogenase: HM131_17430; acetaldehyde dehydrogenase / alcohol dehydrogenase: HM131_18835.
  2-Phenylacetamide <=> Phenylacetic acid. 2-Phenylacetamide + H2O <=> Phenylacetic acid + Ammonia (R02540, EC 3.5.1.4). Catalysed by amidase: HM131_03065, HM131_18735.
  3-Hydroxy-5-oxohexanoate <=> 3-Hydroxy-5-oxohexanoyl-CoA. 3-Hydroxy-5-oxohexanoate + Acetyl-CoA <=> 3-Hydroxy-5-oxohexanoyl-CoA + Acetate (R07832, EC 2.8.3.8). Catalysed by acetate CoA/acetoacetate CoA-transferase alpha subunit: HM131_02925; acetate CoA/acetoacetate CoA-transferase beta subunit: HM131_02930.
  Benzamide <=> Benzoate. Benzamide + H2O <=> Benzoate + Ammonia (R05590, EC 3.5.1.4). Catalysed by amidase: HM131_03065, HM131_18735.
  L-Fucose <=> L-Fucono-1,5-lactone. L-Fucose + NAD+ <=> L-Fucono-1,5-lactone + NADH + H+ (R08926, EC 1.1.1.122). Catalysed by D-threo-aldose 1-dehydrogenase: HM131_02040.
  scyllo-Inositol <=> 2,4,6/3,5-Pentahydroxycyclohexanone. scyllo-Inositol + NADP+ <=> 2,4,6/3,5-Pentahydroxycyclohexanone + NADPH + H+ (R09954, EC 1.1.1.-). Catalysed by scyllo-inositol 2-dehydrogenase (NADP+): HM131_02875.
  Methanesulfonic acid <=> Sulfite. Methanesulfonic acid + Reduced FMN + Oxygen <=> FMN + Sulfite + H2O + Formaldehyde (R10206, EC 1.14.14.34, 1.14.14.5). Catalysed by FMN reductase: HM131_19545.
  3,24-Dioxocholest-4-en-26-oyl-CoA <=> 3-Oxochol-4-en-24-oyl-CoA. 3,24-Dioxocholest-4-en-26-oyl-CoA + CoA <=> 3-Oxochol-4-en-24-oyl-CoA + Propanoyl-CoA (R13467, EC 2.3.1.16). Catalysed by acetyl-CoA acyltransferase: HM131_02750, HM131_07315.
  3,22-Dioxochol-4-en-24-oyl-CoA <=> 3-Oxopregnene-20-carboxyl-CoA. 3,22-Dioxochol-4-en-24-oyl-CoA + CoA <=> 3-Oxopregnene-20-carboxyl-CoA + Acetyl-CoA (R13471, EC 2.3.1.16). Catalysed by acetyl-CoA acyltransferase: HM131_02750, HM131_07315.
  3-[(3aS,4S,5R,7aS)-5-Hydroxy-7a-methyl-1-oxooctahydro-1H-inden-4-yl]-3-oxopropanoyl-CoA <=> (3aS,4S,5R,7aS)-5-Hydroxy-7a-methyl-1-oxooctahydro-1H-indene-4-carboxyl-CoA + Acetyl-CoA. 3-[(3aS,4S,5R,7aS)-5-Hydroxy-7a-methyl-1-oxooctahydro-1H-inden-4-yl]-3-oxopropanoyl-CoA + CoA <=> (3aS,4S,5R,7aS)-5-Hydroxy-7a-methyl-1-oxooctahydro-1H-indene-4-carboxyl-CoA + Acetyl-CoA (R13479, EC 2.3.1.16). Catalysed by acetyl-CoA acyltransferase: HM131_02750, HM131_07315.
  9-Carboxy-6-methyl-3,7-dioxononanoyl-CoA <=> 7-Carboxy-4-methyl-5-oxoheptanoyl-CoA. 9-Carboxy-6-methyl-3,7-dioxononanoyl-CoA + CoA <=> 7-Carboxy-4-methyl-5-oxoheptanoyl-CoA + Acetyl-CoA (R13483, EC 2.3.1.16). Catalysed by acetyl-CoA acyltransferase: HM131_02750, HM131_07315.
  Guanidine <=> Carboxyguanidine. ATP + Guanidine + HCO3- <=> ADP + Orthophosphate + Carboxyguanidine (R13626, EC 6.3.4.26). Catalysed by urea/guanidine carboxylase: HM131_01990.
  Carboxyguanidine <=> Urea-1-carboxylate. Carboxyguanidine + H2O <=> Urea-1-carboxylate + Ammonia (R13628, EC 3.5.1.140). Catalysed by carboxyguanidine deiminase: HM131_01980; carboxyguanidine deiminase: HM131_01985.

[Modules complete in this genome]
  Ectoine biosynthesis, aspartate => ectoine (M00033)
  Formaldehyde assimilation, ribulose monophosphate pathway (M00345)
  Pentose phosphate pathway, non-oxidative phase, fructose-6P => ribose-5P (M00007)
  Assimilatory sulfate reduction, sulfate => H2S (M00176)
  Assimilatory nitrate reduction, nitrate => ammonia (M00531)
  Phosphate acetyltransferase-acetate kinase pathway, acetyl-CoA => acetate (M00579)
  Pentose phosphate pathway, archaea, fructose-6P => ribose-5P (M00580)
  CAM (Crassulacean acid metabolism), dark (M00168)

[Related pathways]
  Glycolysis / Gluconeogenesis; Citrate cycle (TCA cycle); Pentose phosphate pathway; Fructose and mannose metabolism; Ascorbate and aldarate metabolism; Purine metabolism; Glycine, serine and threonine metabolism; Lysine biosynthesis; Lysine degradation; Tyrosine metabolism; Phenylalanine metabolism; Chlorocyclohexane and chlorobenzene degradation; Benzoate degradation; Inositol phosphate metabolism; Pyruvate metabolism; Xylene degradation; Chloroalkane and chloroalkene degradation; Naphthalene degradation; Aminobenzoate degradation; Glyoxylate and dicarboxylate metabolism; Styrene degradation; Methane metabolism; Carbon fixation by Calvin cycle; Other carbon fixation pathways; Vitamin B6 metabolism; Nicotinate and nicotinamide metabolism; Atrazine degradation; Pinene, camphor and geraniol degradation; Nitrogen metabolism; Sulfur metabolism
